Path2Models BMID000000141082: Tropane, piperidine and pyridine alkaloid biosynthesis
Organism: Melissococcus plutonius (strain ATCC 35311 / CIP 104052 / LMG 20360 / NCIMB 702443)
1 reaction and 3 genes.
The model assigns no subsystems; reactions are grouped by the KEGG pathway of their KEGG reaction, so a group may be only a fragment of its pathway. Arrows are two-way because the pipeline did not curate directions.

- 2-oxoglutarate + L-phenylalanine ⇌ keto-phenylpyruvate + L-glutamate in the intracellular. L-Phenylalanine:2-oxoglutarate aminotransferase (EC 2.6.1.1, 2.6.1.24, 2.6.1.42, 2.6.1.5, 2.6.1.57, 2.6.1.58, 2.6.1.60, 2.6.1.7, 2.6.1.9), encoded by MetaCyc_GH20_995_MONOMER or MetaCyc_GH20_1988_MONOMER or MetaCyc_GH20_967_MONOMER.

Genes: MetaCyc_GH20_995_MONOMER, MetaCyc_GH20_1988_MONOMER, MetaCyc_GH20_967_MONOMER